Path2Models BMID000000142826: Butirosin and neomycin biosynthesis
Organism: Enterococcus faecalis (strain 62)
1 reaction and 1 gene.
The model assigns no subsystems; reactions are grouped by the KEGG pathway of their KEGG reaction, so a group may be only a fragment of its pathway. Arrows are two-way because the pipeline did not curate directions.

1. ATP:D-glucose 6-phosphotransferase, EC 2.7.1.1, 2.7.1.2
   H(+) + beta-D-glucose 6-phosphate(2-) + ADP ⇌ ATP + D-glucopyranose  (intracellular)
   Genes: EF62_2940